Streptomycin biosynthesis in Bifidobacterium longum subsp. longum JCM 1217
Subsystem of 565042.3 (emmamglass/ProbioticsAndWomensHealth), a genome-scale metabolic model of Bifidobacterium longum subsp. longum JCM 1217. It holds 5 reactions and 13 genes.
The model file names no subsystems; reactions are grouped by the subsystem or pathway that their identifiers have in BiGG, VMH, KEGG or MetaCyc, so a group may be only a fragment of its pathway.
Identifiers like blo:BL1691 are KEGG genes, often of other species, which seem to stand in for this genome's matching genes.

1. Hexokinase (rxn34232_c), EC 2.7.1.1, 2.7.1.2
   ATP + D-Glucose ⇌ D-glucose-6-phosphate + ADP + H+  (cytosol)
   Genes: blo:BL1691 or bsca:BBSC_1786 or agn:AFK25_10080 or cwo:Cwoe_5641 or plw:D5F53_09795 or abas:ACPOL_4896 or ptx:ABW99_20025 or atm:ANT_08960 or ssb:SSUBM407_0511

2. Myo-Inositol-1(Or 4)-Monophosphatase (rxn28001_c), EC 3.1.3.25
   Inositol 3-phosphate + H2O → Phosphate + L-Inositol  (cytosol)
   Genes: blm:BLLJ_1467

3. Dttp:Alpha-D-Glucose-1-Phosphate Thymidylyltransferase (rxn33715_c), EC 2.7.7.24
   TTP + Glucose-1-phosphate ⇌ dTDPglucose + PPi  (cytosol)
   Genes: blm:BLLJ_1801

4. Dtdp-Glucose 4,6-Dehydratase (rxn33182_c), EC 4.2.1.46
   dTDPglucose → dTDP-4-oxo-6-deoxy-D-glucose + H2O  (cytosol)
   Genes: blm:BLLJ_1804

5. Dtdp-4-Dehydrorhamnose Reductase (rxn32259_c), EC 1.1.1.133
   dTDP-4-oxo-L-rhamnose + NADPH + H+ ⇌ dTDP-rhamnose + NADP  (cytosol)
   Genes: aos:AXE84_07825

Genes: blo:BL1691, bsca:BBSC_1786, agn:AFK25_10080, cwo:Cwoe_5641, plw:D5F53_09795, abas:ACPOL_4896, ptx:ABW99_20025, atm:ANT_08960, ssb:SSUBM407_0511, blm:BLLJ_1467, blm:BLLJ_1801, blm:BLLJ_1804, aos:AXE84_07825